De Novo Triacylglycerol Biosynthesis TG(22:0/21:0/10:0) (SMP0026492, PW027367)

Organism: Homo sapiens
Category: Metabolite Pathway / Metabolic

Summary:
A triglyceride (TG, triacylglycerol, TAG, or triacylglyceride) is an ester derived from glycerol and three fatty acids. Triglycerides are the main constituents of body fat in humans and other animals, as well as vegetable fat. They are also present in the blood to enable the bidirectional transference of adipose fat and blood glucose from the liver, and are a major component of human skin oils. (Wikipedia) De novo biosynthesis of triglycerides is also known as the phosphatidic acid pathway, and it is mainly associated with the liver and adipose tissue. All membrane-localized enzymes are coloured dark green in the image. First, dihydroxyacetone phosphate (or glycerone phosphate) from glycolysis is used by the cytosolic enzyme glycerol-3-phosphate dehydrogenase [NAD(+)] to synthesize sn-glycerol 3-phosphate. Second, the mitochondrial outer membrane enzyme glycerol-3-phosphate acyltransferase esterifies an acyl-group to the sn-1 position of sn-glycerol 3-phosphate to form 1-acyl-sn-glycerol 3-phosphate (lysophosphatidic acid or LPA). The next three steps are localized to the endoplasmic reticulum membrane. The enzyme 1-acyl-sn-glycerol-3-phosphate acyltransferase converts LPA into phosphatidic acid (1,2-diacyl-sn-glycerol 3-phosphate) by esterifying an acyl-group to the sn-2 position of the glycerol backbone. Next, magnesium-dependent phosphatidate phosphatase catalyzes the conversion of phosphatidic acid into diacylglycerol. Last, the enzyme diacylglycerol O-acyltransferase synthesizes triacylglycerol from diacylglycerol and a fatty acyl-CoA.

Proteins:
Glycerol-3-phosphate acyltransferase 1, mitochondrial (GPAM, Q9HCL2); Glycerol-3-phosphate dehydrogenase [NAD(+)], cytoplasmic (GPD1, P21695); 1-acyl-sn-glycerol-3-phosphate acyltransferase alpha (AGPAT1, Q99943); Diacylglycerol O-acyltransferase 1 (DGAT1, O75907); Phosphatidate phosphatase LPIN1 (LPIN1, Q14693)

Metabolites:
Coenzyme A; DG(22:0/21:0/0:0); Decanoyl-CoA; Dihydroxyacetone phosphate; Docosanoyl-CoA; Glycerol 3-phosphate; Heneicosanoyl-CoA; Hydrogen Ion; LPA(22:0/0:0); NAD; NADH; PA(22:0/21:0); Phosphate; TG(22:0/21:0/10:0); Water

Reactions:
1. NADH + Dihydroxyacetone phosphate + Hydrogen Ion => NAD + Glycerol 3-phosphate; enzyme: Glycerol-3-phosphate dehydrogenase [NAD(+)], cytoplasmic (GPD1)
2. Docosanoyl-CoA + Glycerol 3-phosphate => Coenzyme A + LPA(22:0/0:0); enzyme: Glycerol-3-phosphate acyltransferase 1, mitochondrial (GPAM)
3. Heneicosanoyl-CoA + LPA(22:0/0:0) => Coenzyme A + PA(22:0/21:0); enzyme: 1-acyl-sn-glycerol-3-phosphate acyltransferase alpha (AGPAT1)
4. PA(22:0/21:0) + Water => DG(22:0/21:0/0:0) + Phosphate; enzyme: Phosphatidate phosphatase LPIN1 (LPIN1)
5. DG(22:0/21:0/0:0) + Decanoyl-CoA => Coenzyme A + TG(22:0/21:0/10:0); enzyme: Diacylglycerol O-acyltransferase 1 (DGAT1)

Linked pathways:
Glycolysis via Dihydroxyacetone phosphate

References:
PMID 18238778, PMID 21873652, PMID 16214399, PMID 8944226, PMID 24549054, PMID 7772607, PMID 14702039, PMID 17974005